MetaCyc:ornithine-citrulline shuttle in an organism or community that the file does not name
Subsystem of Model Exported from COBRA Toolbox (emilpaulitz/PCM), a genome-scale metabolic model of an organism or community that the file does not name. It holds 4 reactions and 4 genes.

reaction | equation | compartment | EC | gene rule | PMID
CBP synthase | H2O, water + 2 Adenosine 5-triphosphate + Glutamine + Bicarbonate + 3.20553 prot_G00268 + 1.25706 prot_G00865 → 2 Adenosine 5-diphosphate + Orthophosphate + Glutamate + 2 H+, proton + Carbamoyl phosphate | chloroplast | 6.3.5.5 | ATBay_0_1G36850 and ATBay_0_3G36840 | -
Gln synthetase | Adenosine 5-triphosphate + Glutamate + Ammonia + 1.55063 prot_G01476 → Adenosine 5-diphosphate + Orthophosphate + Glutamine + H+, proton | chloroplast | 6.3.1.2 | ATBay_0_5G35890 | -
Carbamoyl-phosphate:L-ornithine carbamoyltransferase | L-Ornithine + Carbamoyl phosphate + 0.0126741 prot_G00362 → Orthophosphate + L-Citrulline | chloroplast | 2.1.3.3 | ATBay_0_1G67920 | -
Carbamoyl-phosphate:L-ornithine carbamoyltransferase (reversible) | Orthophosphate + L-Citrulline + 0.105617 prot_G00362 → L-Ornithine + Carbamoyl phosphate | chloroplast | 2.1.3.3 | ATBay_0_1G67920 | -

Genes: ATBay_0_1G36850, ATBay_0_3G36840, ATBay_0_5G35890, ATBay_0_1G67920